A KEGG organism pathway
Organism: Polaromonas sp. JS666 (Prokaryotes > Bacteria > Betaproteobacteria > Polaromonas) (part 3 of 9)
The steps and any description are KEGG's general ones. This genome's genes are matched to them by orthology.

Reaction sequence 22
5) O-Phospho-L-homoserine <=> L-Threonine. O-Phospho-L-homoserine + H2O <=> L-Threonine + Orthophosphate (R01466, EC 4.2.3.1). Catalysed by threonine synthase: Bpro_2191.

Reaction sequence 23
1) UDP <=> dUDP. Reaction R02018 (Bpro_1107, Bpro_4588, Bpro_5207, Bpro_5497, Bpro_1106), as in step 7 of reaction sequence 14.
2) dUDP <=> dUTP. Reaction R02331 (Bpro_2612), as in step 8 of reaction sequence 14.
3) dUTP <=> dUMP. dUTP + H2O <=> dUMP + Diphosphate (R02100, EC 3.6.1.23). Catalysed by dUTP diphosphatase: Bpro_3178.
4) dUMP <=> dTMP. dUMP + 5,10-Methylenetetrahydrofolate <=> Dihydrofolate + dTMP (R02101, EC 2.1.1.45). Catalysed by thymidylate synthase: Bpro_1823.
5) dTMP <=> dTDP. ATP + dTMP <=> ADP + dTDP (R02094, EC 2.7.4.9). Catalysed by dTMP kinase: Bpro_2519.
6) dTDP <=> dTTP. ATP + dTDP <=> ADP + dTTP (R02093, EC 2.7.4.6). Catalysed by nucleoside-diphosphate kinase: Bpro_2612.

Reaction sequence 24 (genes listed for only part of it)
1) AMP <=> IMP. Reaction R00181. No gene is listed for this step.
2) IMP <=> Inosine. IMP + H2O <=> Inosine + Orthophosphate (R01126, EC 3.1.3.5). Catalysed by 5'-nucleotidase: Bpro_0738; 5'/3'-nucleotidase: Bpro_3061.
3) From the substrate of step 1: AMP <=> Adenosine. AMP + H2O <=> Adenosine + Orthophosphate (R00183, EC 3.1.3.5). Catalysed by 5'-nucleotidase: Bpro_0738; 5'/3'-nucleotidase: Bpro_3061.
4) Adenosine <=> Inosine. Adenosine + H2O <=> Inosine + Ammonia (R01560, EC 3.5.4.4). Catalysed by purine-nucleoside/S-methyl-5'-thioadenosine phosphorylase / adenosine deaminase: Bpro_2137.
5) Inosine <=> Hypoxanthine. Inosine + Orthophosphate <=> Hypoxanthine + alpha-D-Ribose 1-phosphate (R01863, EC 2.4.2.1). Catalysed by purine-nucleoside/S-methyl-5'-thioadenosine phosphorylase / adenosine deaminase: Bpro_2137; purine/pyrimidine-nucleoside phosphorylase: Bpro_1600.
6) Hypoxanthine <=> Xanthine. Hypoxanthine + NAD+ + H2O <=> Xanthine + NADH + H+ (R01768, EC 1.17.1.4). Catalysed by xanthine dehydrogenase small subunit: Bpro_1481; xanthine dehydrogenase large subunit: Bpro_1480.
7) Xanthine <=> Urate. Xanthine + NAD+ + H2O <=> Urate + NADH + H+ (R02103, EC 1.17.1.4). Catalysed by xanthine dehydrogenase small subunit: Bpro_1481; xanthine dehydrogenase large subunit: Bpro_1480.

Reaction sequence 25
1) IMP <=> Xanthosine 5'-phosphate. IMP + NAD+ + H2O <=> Xanthosine 5'-phosphate + NADH + H+ (R01130, EC 1.1.1.205). Catalysed by IMP dehydrogenase: Bpro_2440.
2) Xanthosine 5'-phosphate <=> GMP. ATP + Xanthosine 5'-phosphate + Ammonia <=> AMP + Diphosphate + GMP (R01230, EC 6.3.5.2). Catalysed by GMP synthase (glutamine-hydrolysing): Bpro_2441. Alternatively: ATP + Xanthosine 5'-phosphate + L-Glutamine + H2O <=> AMP + Diphosphate + GMP + L-Glutamate (R01231, EC 6.3.5.2). Catalysed by GMP synthase (glutamine-hydrolysing): Bpro_2441.
3) GMP <=> GDP. ATP + GMP <=> ADP + GDP (R00332, EC 2.7.4.8). Catalysed by guanylate kinase: Bpro_1335.
4) GDP <=> GTP. ATP + GDP <=> ADP + GTP (R00330, EC 2.7.4.6). Catalysed by nucleoside-diphosphate kinase: Bpro_2612.

Reaction sequence 26
1) UMP <=> UDP. ATP + UMP <=> ADP + UDP (R00158, EC 2.7.4.22). Catalysed by uridylate kinase: Bpro_2693.
2) UDP <=> UTP. ATP + UDP <=> ADP + UTP (R00156, EC 2.7.4.6). Catalysed by nucleoside-diphosphate kinase: Bpro_2612.
3) UTP <=> CTP. ATP + UTP + Ammonia <=> ADP + Orthophosphate + CTP (R00571, EC 6.3.4.2). Catalysed by CTP synthase: Bpro_3181. Alternatively: ATP + UTP + L-Glutamine + H2O <=> ADP + Orthophosphate + CTP + L-Glutamate (R00573, EC 6.3.4.2). Catalysed by CTP synthase: Bpro_3181.
4) CTP <=> CDP. ATP + CDP <=> ADP + CTP (R00570, EC 2.7.4.6). Catalysed by nucleoside-diphosphate kinase: Bpro_2612.

Reaction sequence 27
1) Sedoheptulose 7-phosphate <=> D-glycero-beta-D-manno-Heptose 7-phosphate (R05645, EC 5.3.1.28). Catalysed by D-sedoheptulose 7-phosphate isomerase: Bpro_0392.
2) D-glycero-beta-D-manno-Heptose 7-phosphate <=> D-glycero-beta-D-manno-Heptose 1,7-bisphosphate. ATP + D-glycero-beta-D-manno-Heptose 7-phosphate <=> ADP + D-glycero-beta-D-manno-Heptose 1,7-bisphosphate (R05646, EC 2.7.1.167). Catalysed by D-glycero-beta-D-manno-heptose-7-phosphate kinase: Bpro_1785.
3) D-glycero-beta-D-manno-Heptose 1,7-bisphosphate <=> D-glycero-beta-D-manno-Heptose 1-phosphate. D-glycero-beta-D-manno-Heptose 1,7-bisphosphate + H2O <=> D-glycero-beta-D-manno-Heptose 1-phosphate + Orthophosphate (R05647, EC 3.1.3.82). Catalysed by D-glycero-D-manno-heptose 1,7-bisphosphate phosphatase: Bpro_4201.
4) D-glycero-beta-D-manno-Heptose 1-phosphate <=> ADP-D-glycero-beta-D-manno-heptose. ATP + D-glycero-beta-D-manno-Heptose 1-phosphate <=> Diphosphate + ADP-D-glycero-beta-D-manno-heptose (R05644, EC 2.7.7.70). Catalysed by D-glycero-beta-D-manno-heptose 1-phosphate adenylyltransferase: Bpro_4657.
5) ADP-D-glycero-beta-D-manno-heptose <=> ADP-L-glycero-beta-D-manno-heptose (R05176, EC 5.1.3.20). Catalysed by ADP-L-glycero-D-manno-heptose 6-epimerase: Bpro_1784.

Reaction sequence 28
1) L-Tyrosine <=> 3-(4-Hydroxyphenyl)pyruvate. L-Tyrosine + 2-Oxoglutarate <=> 3-(4-Hydroxyphenyl)pyruvate + L-Glutamate (R00734, EC 2.6.1.57, 2.6.1.9). Catalysed by histidinol-phosphate aminotransferase: Bpro_0805, Bpro_1696, Bpro_2761; aromatic-amino-acid transaminase: Bpro_2175.
2) 3-(4-Hydroxyphenyl)pyruvate <=> Homogentisate. 3-(4-Hydroxyphenyl)pyruvate + Oxygen <=> Homogentisate + CO2 (R02521, EC 1.13.11.27). Catalysed by 4-hydroxyphenylpyruvate dioxygenase: Bpro_1853, Bpro_4213.
3) Homogentisate <=> 4-Maleylacetoacetate. Homogentisate + Oxygen <=> 4-Maleylacetoacetate (R02519, EC 1.13.11.5). Catalysed by homogentisate 1,2-dioxygenase: Bpro_2997.
4) 4-Maleylacetoacetate <=> 4-Fumarylacetoacetate (R03181, EC 5.2.1.2). Catalysed by maleylacetoacetate isomerase: Bpro_0991, Bpro_2136.
5) 4-Fumarylacetoacetate <=> Acetoacetate + Fumarate. Acetoacetate + Fumarate <=> 4-Fumarylacetoacetate + H2O (R01364, EC 3.7.1.2). Catalysed by fumarylacetoacetase: Bpro_2996; fumarylacetoacetate (FAA) hydrolase: Bpro_0446.

Reaction sequence 29
1) L-Histidine <=> Urocanate. L-Histidine <=> Urocanate + Ammonia (R01168, EC 4.3.1.3). Catalysed by histidine ammonia-lyase: Bpro_1043, Bpro_1157, Bpro_1160, Bpro_5198.
2) Urocanate <=> 4-Imidazolone-5-propanoate. 4-Imidazolone-5-propanoate <=> Urocanate + H2O (R02914, EC 4.2.1.49). Catalysed by urocanate hydratase: Bpro_1042, Bpro_1164.
3) 4-Imidazolone-5-propanoate <=> N-Formimino-L-glutamate. 4-Imidazolone-5-propanoate + H2O <=> N-Formimino-L-glutamate (R02288, EC 3.5.2.7). Catalysed by imidazolonepropionase: Bpro_1035.
4) N-Formimino-L-glutamate <=> N-Formyl-L-glutamate. N-Formimino-L-glutamate + H2O <=> N-Formyl-L-glutamate + Ammonia (R02286, EC 3.5.3.13). Catalysed by formimidoylglutamate deiminase: Bpro_1034.
5) N-Formyl-L-glutamate <=> L-Glutamate. N-Formyl-L-glutamate + H2O <=> Formate + L-Glutamate (R00525, EC 3.5.1.68). Catalysed by N-formylglutamate deformylase: Bpro_1166.

Reaction sequence 30
1) L-Valine <=> 3-Methyl-2-oxobutanoic acid. Reaction R01214 (Bpro_0203), as in step 5 of reaction sequence 6.
2) 3-Methyl-2-oxobutanoic acid <=> 2-Dehydropantoate. 5,10-Methylenetetrahydrofolate + 3-Methyl-2-oxobutanoic acid + H2O <=> Tetrahydrofolate + 2-Dehydropantoate (R01226, EC 2.1.2.11). Catalysed by 3-methyl-2-oxobutanoate hydroxymethyltransferase: Bpro_0896.
3) 2-Dehydropantoate <=> (R)-Pantoate. (R)-Pantoate + NADP+ <=> 2-Dehydropantoate + NADPH + H+ (R02472, EC 1.1.1.169). Catalysed by 2-dehydropantoate 2-reductase: Bpro_0197, Bpro_0535, Bpro_2793, Bpro_2929, Bpro_4507, Bpro_5181.
4) New starting compound: L-Aspartate <=> beta-Alanine. L-Aspartate <=> beta-Alanine + CO2 (R00489, EC 4.1.1.11). Catalysed by aspartate 1-decarboxylase: Bpro_0901, Bpro_1578.
5) (R)-Pantoate + beta-Alanine <=> Pantothenate. ATP + (R)-Pantoate + beta-Alanine <=> AMP + Diphosphate + Pantothenate (R02473, EC 6.3.2.1). Catalysed by pantoate--beta-alanine ligase: Bpro_0895.

Reaction sequence 31
1) D-Fructose 6-phosphate + D-Glyceraldehyde 3-phosphate <=> D-Erythrose 4-phosphate + D-Xylulose 5-phosphate (R01067, EC 2.2.1.1). Catalysed by transketolase: Bpro_1461, Bpro_1462, Bpro_4349, Bpro_4827.
2) D-Erythrose 4-phosphate + D-Fructose 6-phosphate <=> Sedoheptulose 7-phosphate + D-Glyceraldehyde 3-phosphate. Sedoheptulose 7-phosphate + D-Glyceraldehyde 3-phosphate <=> D-Erythrose 4-phosphate + D-Fructose 6-phosphate (R08575, EC 2.2.1.2). Catalysed by transaldolase: Bpro_0752, Bpro_4350.
3) Sedoheptulose 7-phosphate + D-Glyceraldehyde 3-phosphate <=> D-Ribose 5-phosphate + D-Xylulose 5-phosphate (R01641, EC 2.2.1.1). Catalysed by transketolase: Bpro_1461, Bpro_1462, Bpro_4349, Bpro_4827.
4) D-Xylulose 5-phosphate <=> D-Ribulose 5-phosphate. D-Ribulose 5-phosphate <=> D-Xylulose 5-phosphate (R01529, EC 5.1.3.1). Catalysed by ribulose-phosphate 3-epimerase: Bpro_4466.
5) D-Ribulose 5-phosphate <=> D-Ribose 5-phosphate. D-Ribose 5-phosphate <=> D-Ribulose 5-phosphate (R01056, EC 5.3.1.6). Catalysed by ribose 5-phosphate isomerase A: Bpro_2857; ribose 5-phosphate isomerase B: Bpro_1460.

Reaction sequence 32
1) Pantothenate <=> D-4'-Phosphopantothenate. ATP + Pantothenate <=> ADP + D-4'-Phosphopantothenate (R03018, EC 2.7.1.33). Catalysed by type III pantothenate kinase: Bpro_4044.
2) D-4'-Phosphopantothenate <=> (R)-4'-Phosphopantothenoyl-L-cysteine. CTP + D-4'-Phosphopantothenate + L-Cysteine <=> CMP + Diphosphate + (R)-4'-Phosphopantothenoyl-L-cysteine (R04231, EC 6.3.2.5). Catalysed by phosphopantothenoylcysteine decarboxylase / phosphopantothenate---cysteine ligase: Bpro_3180.
3) (R)-4'-Phosphopantothenoyl-L-cysteine <=> Pantetheine 4'-phosphate. (R)-4'-Phosphopantothenoyl-L-cysteine <=> Pantetheine 4'-phosphate + CO2 (R03269, EC 4.1.1.36). Catalysed by phosphopantothenoylcysteine decarboxylase / phosphopantothenate---cysteine ligase: Bpro_3180.
4) Pantetheine 4'-phosphate <=> Dephospho-CoA. ATP + Pantetheine 4'-phosphate <=> Diphosphate + Dephospho-CoA (R03035, EC 2.7.7.3). Catalysed by pantetheine-phosphate adenylyltransferase: Bpro_1282.
5) Dephospho-CoA <=> CoA. ATP + Dephospho-CoA <=> ADP + CoA (R00130, EC 2.7.1.24). Catalysed by dephospho-CoA kinase: Bpro_0844.

Reaction sequence 33
1) Pimeloyl-[acyl-carrier protein] <=> 8-Amino-7-oxononanoate. Pimeloyl-[acyl-carrier protein] + L-Alanine <=> 8-Amino-7-oxononanoate + Acyl-carrier protein + CO2 (R10124, EC 2.3.1.47). Catalysed by 8-amino-7-oxononanoate synthase: Bpro_0898, Bpro_1579.
2) New starting compound: Pimeloyl-CoA <=> 8-Amino-7-oxononanoate. Pimeloyl-CoA + L-Alanine <=> 8-Amino-7-oxononanoate + CoA + CO2 (R03210, EC 2.3.1.47). Catalysed by 8-amino-7-oxononanoate synthase: Bpro_0898, Bpro_1579.
3) 8-Amino-7-oxononanoate <=> 7,8-Diaminononanoate. S-Adenosyl-L-methionine + 8-Amino-7-oxononanoate <=> S-Adenosyl-4-methylthio-2-oxobutanoate + 7,8-Diaminononanoate (R03231, EC 2.6.1.62). Catalysed by adenosylmethionine---8-amino-7-oxononanoate aminotransferase: Bpro_0900.
4) 7,8-Diaminononanoate <=> Dethiobiotin. ATP + 7,8-Diaminononanoate + CO2 <=> ADP + Orthophosphate + Dethiobiotin (R03182, EC 6.3.3.3). Catalysed by dethiobiotin synthetase: Bpro_0899.
5) Dethiobiotin <=> Biotin. Dethiobiotin + Sulfur donor + 2 S-Adenosyl-L-methionine + 2 e- + 2 H+ <=> Biotin + 2 L-Methionine + 2 5'-Deoxyadenosine (R01078, EC 2.8.1.6). Catalysed by biotin synthase: Bpro_0897, Bpro_1580.

Reaction sequence 34
1) D-Galactonate <=> 2-Dehydro-3-deoxy-D-galactonate. D-Galactonate <=> 2-Dehydro-3-deoxy-D-galactonate + H2O (R03033, EC 4.2.1.6). Catalysed by galactonate dehydratase: Bpro_4358, Bpro_4412.
2) 2-Dehydro-3-deoxy-D-galactonate <=> 2-Dehydro-3-deoxy-6-phospho-D-galactonate. ATP + 2-Dehydro-3-deoxy-D-galactonate <=> ADP + 2-Dehydro-3-deoxy-6-phospho-D-galactonate (R03387, EC 2.7.1.58). Catalysed by 2-dehydro-3-deoxygalactonokinase: Bpro_3534.
3) 2-Dehydro-3-deoxy-6-phospho-D-galactonate <=> D-Glyceraldehyde 3-phosphate. 2-Dehydro-3-deoxy-6-phospho-D-galactonate <=> Pyruvate + D-Glyceraldehyde 3-phosphate (R01064, EC 4.1.2.21). Catalysed by 2-dehydro-3-deoxyphosphogalactonate aldolase: Bpro_3535.
4) D-Glyceraldehyde 3-phosphate <=> 3-Phospho-D-glyceroyl phosphate. Reaction R01061 (Bpro_4826), as in step 6 of reaction sequence 7.
5) 3-Phospho-D-glyceroyl phosphate <=> 3-Phospho-D-glycerate. Reaction R01512 (Bpro_4635), as in step 7 of reaction sequence 7.

Reaction sequence 35
1) GTP <=> (8S)-3',8-Cyclo-7,8-dihydroguanosine 5'-triphosphate. GTP + S-Adenosyl-L-methionine + Reduced acceptor <=> (8S)-3',8-Cyclo-7,8-dihydroguanosine 5'-triphosphate + 5'-Deoxyadenosine + L-Methionine + Acceptor (R09394, EC 4.1.99.22). Catalysed by GTP 3',8-cyclase: Bpro_2288.
2) (8S)-3',8-Cyclo-7,8-dihydroguanosine 5'-triphosphate <=> Precursor Z. (8S)-3',8-Cyclo-7,8-dihydroguanosine 5'-triphosphate + H2O <=> Precursor Z + Diphosphate (R11372, EC 4.6.1.17). Catalysed by cyclic pyranopterin monophosphate synthase: Bpro_4671.
3) Precursor Z <=> Molybdopterin. Precursor Z + 2 Thiocarboxy-[sulfur-carrier protein] <=> Molybdopterin + 2 Sulfur-carrier protein (R09395, EC 2.8.1.12). Catalysed by molybdopterin synthase catalytic subunit: Bpro_2196.
4) Molybdopterin <=> Adenylated molybdopterin. ATP + Molybdopterin <=> Diphosphate + Adenylated molybdopterin (R09726, EC 2.7.7.75). Catalysed by molybdopterin adenylyltransferase: Bpro_3289.
5) Adenylated molybdopterin <=> Molybdoenzyme molybdenum cofactor. Adenylated molybdopterin + Molybdate <=> Molybdoenzyme molybdenum cofactor + AMP + H2O (R09735, EC 2.10.1.1). Catalysed by molybdopterin molybdotransferase: Bpro_2193, Bpro_2286.

Reaction sequence 36
1) IMP <=> N6-(1,2-Dicarboxyethyl)-AMP. GTP + IMP + L-Aspartate <=> GDP + Orthophosphate + N6-(1,2-Dicarboxyethyl)-AMP (R01135, EC 6.3.4.4). Catalysed by adenylosuccinate synthase: Bpro_2597.
2) N6-(1,2-Dicarboxyethyl)-AMP <=> AMP. N6-(1,2-Dicarboxyethyl)-AMP <=> Fumarate + AMP (R01083, EC 4.3.2.2). Catalysed by adenylosuccinate lyase: Bpro_4662.
3) AMP <=> ADP. ATP + AMP <=> 2 ADP (R00127, EC 2.7.4.3). Catalysed by adenylate kinase: Bpro_2952.
4) ADP <=> ATP. ATP + NDP <=> ADP + Nucleoside triphosphate (R00331, EC 2.7.4.6). Catalysed by nucleoside-diphosphate kinase: Bpro_2612.

Reaction sequence 37
1) D-Ribulose 5-phosphate <=> D-Arabinose 5-phosphate. D-Arabinose 5-phosphate <=> D-Ribulose 5-phosphate (R01530, EC 5.3.1.13). Catalysed by arabinose-5-phosphate isomerase: Bpro_4898.
2) D-Arabinose 5-phosphate <=> 3-Deoxy-D-manno-octulosonate 8-phosphate. 3-Deoxy-D-manno-octulosonate 8-phosphate + Orthophosphate <=> Phosphoenolpyruvate + D-Arabinose 5-phosphate + H2O (R03254, EC 2.5.1.55). Catalysed by 2-dehydro-3-deoxyphosphooctonate aldolase (KDO 8-P synthase): Bpro_3182.
3) 3-Deoxy-D-manno-octulosonate 8-phosphate <=> 3-Deoxy-D-manno-octulosonate. 3-Deoxy-D-manno-octulosonate 8-phosphate + H2O <=> 3-Deoxy-D-manno-octulosonate + Orthophosphate (R03350, EC 3.1.3.45). Catalysed by 3-deoxy-D-manno-octulosonate 8-phosphate phosphatase (KDO 8-P phosphatase): Bpro_4897.
4) 3-Deoxy-D-manno-octulosonate <=> CMP-3-deoxy-D-manno-octulosonate. CTP + 3-Deoxy-D-manno-octulosonate <=> Diphosphate + CMP-3-deoxy-D-manno-octulosonate (R03351, EC 2.7.7.38). Catalysed by 3-deoxy-manno-octulosonate cytidylyltransferase (CMP-KDO synthetase): Bpro_2951.

Reaction sequence 38
1) beta-D-Glucose 6-phosphate <=> D-Glucono-1,5-lactone 6-phosphate. beta-D-Glucose 6-phosphate + NADP+ <=> D-Glucono-1,5-lactone 6-phosphate + NADPH + H+ (R02736, EC 1.1.1.363, 1.1.1.49). Catalysed by glucose-6-phosphate 1-dehydrogenase: Bpro_0751.
2) D-Glucono-1,5-lactone 6-phosphate <=> 6-Phospho-D-gluconate. D-Glucono-1,5-lactone 6-phosphate + H2O <=> 6-Phospho-D-gluconate (R02035, EC 3.1.1.31). Catalysed by 6-phosphogluconolactonase: Bpro_3874.
3) 6-Phospho-D-gluconate <=> 2-Dehydro-3-deoxy-6-phospho-D-gluconate. 6-Phospho-D-gluconate <=> 2-Dehydro-3-deoxy-6-phospho-D-gluconate + H2O (R02036, EC 4.2.1.12). Catalysed by phosphogluconate dehydratase: Bpro_3551.
4) 2-Dehydro-3-deoxy-6-phospho-D-gluconate <=> D-Glyceraldehyde 3-phosphate + Pyruvate (R05605, EC 4.1.2.14). Catalysed by 2-dehydro-3-deoxyphosphogluconate aldolase / (4S)-4-hydroxy-2-oxoglutarate aldolase: Bpro_3550.

Reaction sequence 39
1) Glycine + Lipoylprotein <=> [Protein]-S8-aminomethyldihydrolipoyllysine + CO2 (R03425, EC 1.4.4.2). Catalysed by glycine cleavage system P protein (glycine dehydrogenase): Bpro_1866.
2) [Protein]-S8-aminomethyldihydrolipoyllysine + Tetrahydrofolate <=> Dihydrolipoylprotein + 5,10-Methylenetetrahydrofolate + Ammonia (R04125, EC 2.1.2.10). Catalysed by glycine cleavage system T protein (aminomethyltransferase): Bpro_1868.
3) Dihydrolipoylprotein <=> Lipoylprotein. Dihydrolipoylprotein + NAD+ <=> Lipoylprotein + NADH + H+ (R03815, EC 1.8.1.4). Catalysed by dihydrolipoyl dehydrogenase: Bpro_2622, Bpro_2669.
4) From the substrate of step 2: Glycine + Tetrahydrofolate <=> Ammonia + 5,10-Methylenetetrahydrofolate. Glycine + Tetrahydrofolate + NAD+ <=> 5,10-Methylenetetrahydrofolate + Ammonia + CO2 + NADH + H+ (R01221, EC 1.4.1.27). Catalysed by glycine cleavage system P protein (glycine dehydrogenase): Bpro_1866; dihydrolipoyl dehydrogenase: Bpro_2622, Bpro_2669; glycine cleavage system T protein (aminomethyltransferase): Bpro_1868; glycine cleavage system H protein: Bpro_1867.

Reaction sequence 40
1) 3-Methyl-2-oxobutanoic acid + Acetyl-CoA <=> alpha-Isopropylmalate. alpha-Isopropylmalate + CoA <=> Acetyl-CoA + 3-Methyl-2-oxobutanoic acid + H2O (R01213, EC 2.3.3.13). Catalysed by 2-isopropylmalate synthase: Bpro_2321, Bpro_2322.
2) alpha-Isopropylmalate => (2R,3S)-3-Isopropylmalate. alpha-Isopropylmalate <=> 2-Isopropylmaleate + H2O (R03968, EC 4.2.1.33). Catalysed by 3-isopropylmalate/(R)-2-methylmalate dehydratase large subunit: Bpro_3608; 3-isopropylmalate/(R)-2-methylmalate dehydratase small subunit: Bpro_3609. Then: (2R,3S)-3-Isopropylmalate <=> 2-Isopropylmaleate + H2O (R04001, EC 4.2.1.33). Catalysed by 3-isopropylmalate/(R)-2-methylmalate dehydratase large subunit: Bpro_3608; 3-isopropylmalate/(R)-2-methylmalate dehydratase small subunit: Bpro_3609.
3) (2R,3S)-3-Isopropylmalate <=> 4-Methyl-2-oxopentanoate. (2R,3S)-3-Isopropylmalate + NAD+ <=> (2S)-2-Isopropyl-3-oxosuccinate + NADH + H+ (R04426, EC 1.1.1.85). Catalysed by 3-isopropylmalate dehydrogenase: Bpro_3610. Then: 4-Methyl-2-oxopentanoate + CO2 <=> (2S)-2-Isopropyl-3-oxosuccinate (R01652). Non-enzymatic.

Reaction sequence 41 (genes listed for only part of it)
1) Acetyl-CoA <=> Malonyl-CoA. ATP + Acetyl-CoA + HCO3- <=> ADP + Orthophosphate + Malonyl-CoA (R00742, EC 6.4.1.2). Catalysed by acetyl-CoA carboxylase, biotin carboxylase subunit: Bpro_1100; acetyl-CoA carboxylase carboxyl transferase subunit alpha: Bpro_2863; acetyl-CoA carboxylase carboxyl transferase subunit beta: Bpro_3618; acetyl-CoA carboxylase biotin carboxyl carrier protein: Bpro_1099.
2) Malonyl-CoA <=> Malonyl-[acyl-carrier protein]. Malonyl-CoA + Acyl-carrier protein <=> CoA + Malonyl-[acyl-carrier protein] (R01626, EC 2.3.1.39). Catalysed by [acyl-carrier-protein] S-malonyltransferase: Bpro_3648.
3) From the substrate of step 1: Acetyl-CoA <=> Acetyl-[acyl-carrier protein]. Reaction R01624. No gene is listed for this step.
4) Acetyl-[acyl-carrier protein] + Malonyl-[acyl-carrier protein] <=> Acetoacetyl-[acp]. Reaction R04355 (Bpro_3645), as in step 1 of reaction sequence 1.
Alternative to steps 3-4: Acetyl-CoA + Malonyl-[acyl-carrier protein] <=> Acetoacetyl-[acp]. Acetyl-CoA + Malonyl-[acyl-carrier protein] <=> Acetoacetyl-[acp] + CoA + CO2 (R10707, EC 2.3.1.180). Catalysed by 3-oxoacyl-[acyl-carrier-protein] synthase III: Bpro_3650.

Reaction sequence 42
1) D-Glucose 1-phosphate <=> dTDP-glucose. dTTP + D-Glucose 1-phosphate <=> Diphosphate + dTDP-glucose (R02328, EC 2.7.7.24). Catalysed by glucose-1-phosphate thymidylyltransferase: Bpro_4018.
2) dTDP-glucose <=> dTDP-4-oxo-6-deoxy-D-glucose. dTDP-glucose <=> dTDP-4-oxo-6-deoxy-D-glucose + H2O (R06513, EC 4.2.1.46). Catalysed by dTDP-glucose 4,6-dehydratase: Bpro_4022.
3) dTDP-4-oxo-6-deoxy-D-glucose <=> dTDP-4-dehydro-beta-L-rhamnose (R06514, EC 5.1.3.13). Catalysed by dTDP-4-dehydrorhamnose 3,5-epimerase: Bpro_4017.
4) dTDP-4-dehydro-beta-L-rhamnose <=> dTDP-L-rhamnose. dTDP-L-rhamnose + NADP+ <=> dTDP-4-dehydro-beta-L-rhamnose + NADPH + H+ (R02777, EC 1.1.1.133). Catalysed by dTDP-4-dehydrorhamnose reductase: Bpro_4021.

Reaction sequence 43
1) Octanoyl-[acp] <=> [Lipoyl-carrier protein E2]-N6-octanoyl-L-lysine. Octanoyl-[acp] + Lipoyl-carrier protein E2 <=> [Lipoyl-carrier protein E2]-N6-octanoyl-L-lysine + Acyl-carrier protein (R12427, EC 2.3.1.181). Catalysed by lipoyl(octanoyl) transferase: Bpro_0314.
2) [Lipoyl-carrier protein E2]-N6-octanoyl-L-lysine <=> Enzyme N6-(dihydrolipoyl)lysine. [Lipoyl-carrier protein E2]-N6-octanoyl-L-lysine + [Fe-S] cluster scaffold protein carrying a [4Fe-4S]2+ cluster + 2 S-Adenosyl-L-methionine + 2 Reduced [2Fe-2S] ferredoxin + 8 H+ <=> Enzyme N6-(dihydrolipoyl)lysine + [Fe-S] cluster scaffold protein + 2 Hydrogen sulfide + 4 Fe2+ + 2 L-Methionine + 2 5'-Deoxyadenosine + 2 Oxidized [2Fe-2S] ferredoxin (R12423, EC 2.8.1.8). Catalysed by lipoyl synthase: Bpro_0313.
3) From the substrate of step 1: Octanoyl-[acp] <=> [Glycine cleavage system H]-N6-octanoyl-L-lysine. Octanoyl-[acp] + Glycine cleavage system H <=> [Glycine cleavage system H]-N6-octanoyl-L-lysine + Acyl-carrier protein (R12428, EC 2.3.1.181). Catalysed by lipoyl(octanoyl) transferase: Bpro_0314.
4) [Glycine cleavage system H]-N6-octanoyl-L-lysine <=> Dihydrolipoylprotein. [Glycine cleavage system H]-N6-octanoyl-L-lysine + [Fe-S] cluster scaffold protein carrying a [4Fe-4S]2+ cluster + 2 S-Adenosyl-L-methionine + 2 Reduced [2Fe-2S] ferredoxin + 8 H+ <=> Dihydrolipoylprotein + [Fe-S] cluster scaffold protein + 2 Hydrogen sulfide + 4 Fe2+ + 2 L-Methionine + 2 5'-Deoxyadenosine + 2 Oxidized [2Fe-2S] ferredoxin (R12424, EC 2.8.1.8). Catalysed by lipoyl synthase: Bpro_0313.

Reaction sequence 44
1) GMP <=> Guanosine. GMP + H2O <=> Guanosine + Orthophosphate (R01227, EC 3.1.3.5). Catalysed by 5'-nucleotidase: Bpro_0738; 5'/3'-nucleotidase: Bpro_3061.
2) Guanosine <=> Guanine. Guanosine + Orthophosphate <=> Guanine + alpha-D-Ribose 1-phosphate (R02147, EC 2.4.2.1). Catalysed by purine-nucleoside/S-methyl-5'-thioadenosine phosphorylase / adenosine deaminase: Bpro_2137; purine/pyrimidine-nucleoside phosphorylase: Bpro_1600.
3) Guanine <=> Xanthine. Guanine + H2O <=> Xanthine + Ammonia (R01676, EC 3.5.4.3). Catalysed by guanine deaminase: Bpro_1496.
4) Xanthine <=> Urate. Reaction R02103 (Bpro_1481, Bpro_1480), as in step 7 of reaction sequence 24.

Reaction sequence 45
1) UDP-N-acetyl-alpha-D-glucosamine <=> UDP-N-acetyl-2-amino-2-deoxy-D-glucuronate. UDP-N-acetyl-alpha-D-glucosamine + 2 NAD+ + H2O <=> UDP-N-acetyl-2-amino-2-deoxy-D-glucuronate + 2 NADH + 2 H+ (R00421, EC 1.1.1.136). Catalysed by UDP-N-acetyl-D-glucosamine/UDP-N-acetyl-D-galactosamine dehydrogenase: Bpro_3997.
2) UDP-N-acetyl-2-amino-2-deoxy-D-glucuronate <=> UDP-N-acetyl-D-galactosaminuronic acid (R08706, EC 5.1.3.45). Catalysed by UDP-N-acetylglucosamine/UDP-N-acetyl-alpha-D-glucosaminouronate 4-epimerase: Bpro_3996.
3) From the substrate of step 1: UDP-N-acetyl-alpha-D-glucosamine <=> UDP-N-acetyl-D-galactosamine (R00418, EC 5.1.3.7). Catalysed by UDP-N-acetylglucosamine/UDP-N-acetyl-alpha-D-glucosaminouronate 4-epimerase: Bpro_3996.
4) UDP-N-acetyl-D-galactosamine <=> UDP-N-acetyl-D-galactosaminuronic acid. UDP-N-acetyl-D-galactosamine + 2 NAD+ + H2O <=> UDP-N-acetyl-D-galactosaminuronic acid + 2 NADH + 2 H+ (R06894, EC 1.1.1.-). Catalysed by UDP-N-acetyl-D-glucosamine/UDP-N-acetyl-D-galactosamine dehydrogenase: Bpro_3997.

Reaction sequence 46
1) 1,6-Anhydro-N-acetyl-beta-muramate <=> N-Acetylmuramic acid 6-phosphate. ATP + 1,6-Anhydro-N-acetyl-beta-muramate + H2O <=> ADP + N-Acetylmuramic acid 6-phosphate (R12755, EC 2.7.1.170). Catalysed by anhydro-N-acetylmuramic acid kinase: Bpro_4108.
2) N-Acetylmuramic acid 6-phosphate <=> N-Acetylmuramate. N-Acetylmuramic acid 6-phosphate + H2O <=> N-Acetylmuramate + Orthophosphate (R11785, EC 3.1.3.105). Catalysed by N-acetyl-D-muramate 6-phosphate phosphatase: Bpro_1798.
3) N-Acetylmuramate <=> N-Acetylmuramic acid alpha-1-phosphate. N-Acetylmuramate + ATP <=> N-Acetylmuramic acid alpha-1-phosphate + ADP (R11024, EC 2.7.1.221). Catalysed by N-acetylmuramate 1-kinase: Bpro_4864.
4) N-Acetylmuramic acid alpha-1-phosphate <=> UDP-N-acetylmuramate. N-Acetylmuramic acid alpha-1-phosphate + UTP <=> UDP-N-acetylmuramate + Diphosphate (R11025, EC 2.7.7.99). Catalysed by N-acetyl-alpha-D-muramate 1-phosphate uridylyltransferase: Bpro_4828.

Reaction sequence 47
1) 3-Phospho-D-glycerate <=> 3-Phosphonooxypyruvate. 3-Phospho-D-glycerate + NAD+ <=> 3-Phosphonooxypyruvate + NADH + H+ (R01513, EC 1.1.1.95). Catalysed by D-3-phosphoglycerate dehydrogenase / 2-oxoglutarate reductase: Bpro_2956, Bpro_4572, Bpro_5117.
2) 3-Phosphonooxypyruvate <=> O-Phospho-L-serine. O-Phospho-L-serine + 2-Oxoglutarate <=> 3-Phosphonooxypyruvate + L-Glutamate (R04173, EC 2.6.1.52). Catalysed by phosphoserine aminotransferase: Bpro_1793.
3) O-Phospho-L-serine <=> L-Serine. O-Phospho-L-serine + H2O <=> L-Serine + Orthophosphate (R00582, EC 3.1.3.3). Catalysed by phosphoserine phosphatase: Bpro_2720.

Reaction sequence 48
1) Chorismate <=> Prephenate (R01715, EC 5.4.99.5). Catalysed by chorismate mutase / prephenate dehydratase: Bpro_0969, Bpro_1792.
2) Prephenate <=> Phenylpyruvate. Prephenate <=> Phenylpyruvate + H2O + CO2 (R01373, EC 4.2.1.51, 4.2.1.91). Catalysed by cyclohexadienyl dehydratase: Bpro_4214; chorismate mutase / prephenate dehydratase: Bpro_0969, Bpro_1792.
3) Phenylpyruvate <=> L-Phenylalanine. L-Phenylalanine + 2-Oxoglutarate <=> Phenylpyruvate + L-Glutamate (R00694, EC 2.6.1.57, 2.6.1.9). Catalysed by histidinol-phosphate aminotransferase: Bpro_0805, Bpro_1696, Bpro_2761; aromatic-amino-acid transaminase: Bpro_2175.

Reaction sequence 49
1) L-Glutamate <=> L-Glutamyl 5-phosphate. ATP + L-Glutamate <=> ADP + L-Glutamyl 5-phosphate (R00239, EC 2.7.2.11). Catalysed by glutamate 5-kinase: Bpro_0836.
2) L-Glutamyl 5-phosphate <=> L-Glutamate 5-semialdehyde. L-Glutamate 5-semialdehyde + Orthophosphate + NADP+ <=> L-Glutamyl 5-phosphate + NADPH + H+ (R03313, EC 1.2.1.41). Catalysed by glutamate-5-semialdehyde dehydrogenase: Bpro_4584.
3) L-Glutamate 5-semialdehyde <=> (S)-1-Pyrroline-5-carboxylate. L-Glutamate 5-semialdehyde <=> (S)-1-Pyrroline-5-carboxylate + H2O (R03314). Non-enzymatic.
4) (S)-1-Pyrroline-5-carboxylate <=> L-Proline. L-Proline + NADP+ <=> (S)-1-Pyrroline-5-carboxylate + NADPH + H+ (R01251, EC 1.5.1.2). Catalysed by pyrroline-5-carboxylate reductase: Bpro_0475.

Reaction sequence 50
1) Nitrate <=> Nitrite. Nitrite + Acceptor + H2O <=> Nitrate + Reduced acceptor (R00798, EC 1.7.99.-). Catalysed by nitrate reductase / nitrite oxidoreductase, alpha subunit: Bpro_4595; nitrate reductase / nitrite oxidoreductase, beta subunit: Bpro_4594; assimilatory nitrate reductase catalytic subunit: Bpro_3279; nitrate reductase gamma subunit: Bpro_4592.
2) Nitrite <=> Ammonia. Ammonia + 3 NAD+ + 2 H2O <=> Nitrite + 3 NADH + 3 H+ (R00787, EC 1.7.1.4). Catalysed by nitrite reductase [NAD(P)H] small subunit: Bpro_3278; nitrite reductase [NAD(P)H] large subunit: Bpro_3276. Alternatively: Ammonia + 3 NADP+ + 2 H2O <=> Nitrite + 3 NADPH + 3 H+ (R00789, EC 1.7.1.4). Catalysed by nitrite reductase [NAD(P)H] small subunit: Bpro_3278; nitrite reductase [NAD(P)H] large subunit: Bpro_3276.

Reaction sequence 51
1) Phthalate <=> cis-4,5-Dihydroxycyclohexa-1(6),2-diene-1,2-dicarboxylate. Phthalate + Oxygen + NADH + H+ <=> cis-4,5-Dihydroxycyclohexa-1(6),2-diene-1,2-dicarboxylate + NAD+ (R03630, EC 1.14.12.7). Catalysed by phthalate 4,5-dioxygenase: Bpro_1910, Bpro_2133, Bpro_5154; phthalate 4,5-dioxygenase reductase component: Bpro_1909.
2) cis-4,5-Dihydroxycyclohexa-1(6),2-diene-1,2-dicarboxylate <=> 4,5-Dihydroxyphthalate. cis-4,5-Dihydroxycyclohexa-1(6),2-diene-1,2-dicarboxylate + NAD+ <=> 4,5-Dihydroxyphthalate + NADH + H+ (R05275, EC 1.3.1.64). Catalysed by phthalate 4,5-cis-dihydrodiol dehydrogenase: Bpro_1908.
3) 4,5-Dihydroxyphthalate <=> 3,4-Dihydroxybenzoate. 4,5-Dihydroxyphthalate <=> 3,4-Dihydroxybenzoate + CO2 (R01635, EC 4.1.1.55). Catalysed by 4,5-dihydroxyphthalate decarboxylase: Bpro_1912.

Reaction sequence 52
1) Phosphatidate <=> CDP-diacylglycerol. CTP + Phosphatidate <=> Diphosphate + CDP-diacylglycerol (R01799, EC 2.7.7.41). Catalysed by phosphatidate cytidylyltransferase: Bpro_1084, Bpro_2690.
2) CDP-diacylglycerol <=> Phosphatidylserine. CDP-diacylglycerol + L-Serine <=> CMP + Phosphatidylserine (R01800, EC 2.7.8.8). Catalysed by CDP-diacylglycerol---serine O-phosphatidyltransferase: Bpro_2320.
3) Phosphatidylserine <=> Phosphatidylethanolamine. Phosphatidylserine <=> Phosphatidylethanolamine + CO2 (R02055, EC 4.1.1.65). Catalysed by phosphatidylserine decarboxylase: Bpro_4870.

Reaction sequence 53
1) Carbamoyl phosphate + L-Ornithine <=> L-Citrulline. Carbamoyl phosphate + L-Ornithine <=> Orthophosphate + L-Citrulline (R01398, EC 2.1.3.3). Catalysed by ornithine carbamoyltransferase: Bpro_3573.
2) L-Citrulline + L-Aspartate <=> N-(L-Arginino)succinate. ATP + L-Citrulline + L-Aspartate <=> AMP + Diphosphate + N-(L-Arginino)succinate (R01954, EC 6.3.4.5). Catalysed by argininosuccinate synthase: Bpro_1599.
3) N-(L-Arginino)succinate <=> L-Arginine + Fumarate. N-(L-Arginino)succinate <=> Fumarate + L-Arginine (R01086, EC 4.3.2.1). Catalysed by argininosuccinate lyase: Bpro_3672, Bpro_4386, Bpro_4391.

This pathway is Metabolic pathways - Polaromonas sp. JS666.
KEGG pathway pol01100
